Cardiolipin Biosynthesis CL(i-12:0/a-21:0/i-12:0/a-15:0)[rac] (SMP0369847)

Organism: Homo sapiens
Category: Metabolite Pathway / Metabolic

Description
Cardiolipin (CL) is an important component of the inner mitochondrial membrane where it constitutes about 20% of the total lipid composition. It is essential for the optimal function of numerous enzymes that are involved in mitochondrial energy metabolism (Wikipedia). Cardiolipin biosynthesis occurs mainly in the mitochondria, but there also exists an alternative synthesis route for CDP-diacylglycerol that takes place in the endoplasmic reticulum. This second route may supplement this pathway. All membrane-localized enzymes are coloured dark green in the image. First, dihydroxyacetone phosphate (or glycerone phosphate) from glycolysis is used by the cytosolic enzyme glycerol-3-phosphate dehydrogenase [NAD(+)] to synthesize sn-glycerol 3-phosphate. Second, the mitochondrial outer membrane enzyme glycerol-3-phosphate acyltransferase esterifies an acyl-group to the sn-1 position of sn-glycerol 3-phosphate to form 1-acyl-sn-glycerol 3-phosphate (lysophosphatidic acid or LPA). Third, the enzyme 1-acyl-sn-glycerol-3-phosphate acyltransferase converts LPA into phosphatidic acid (PA or 1,2-diacyl-sn-glycerol 3-phosphate) by esterifying an acyl-group to the sn-2 position of the glycerol backbone. PA is then transferred to the inner mitochondrial membrane to continue cardiolipin synthesis. Fourth, magnesium-dependent phosphatidate cytidylyltransferase catalyzes the conversion of PA into CDP-diacylglycerol. Fifth, CDP-diacylglycerol--glycerol-3-phosphate 3-phosphatidyltransferase synthesizes phosphatidylglycerophosphate (PGP). Sixth, phosphatidylglycerophosphatase and protein-tyrosine phosphatase dephosphorylates PGP to form phosphatidylglycerol (PG). Last, cardiolipin synthase catalyzes the synthesis of cardiolipin by transferring a phosphatidyl group from a second CDP-diacylglycerol to PG. It requires a divalent metal cation cofactor.

Proteins
Glycerol-3-phosphate dehydrogenase [NAD(+)], cytoplasmic (GPD1, P21695); 1-Acyl-sn-glycerol-3-phosphate acyltransferase epsilon (AGPAT5, Q9NUQ2); Phosphatidate cytidylyltransferase 2 (CDS2, O95674); CDP-diacylglycerol--glycerol-3-phosphate 3-phosphatidyltransferase, mitochondrial (PGS1, Q32NB8); Phosphatidylglycerophosphatase and protein-tyrosine phosphatase 1 (PTPMT1, Q8WUK0); Cardiolipin synthase (CRLS1, Q9UJA2); Glycerol-3-phosphate acyltransferase

Genes in the diagram
GPAM

Metabolites
Anteisoheneicosanoyl-CoA; CDP-DG(i-12:0/a-15:0); CDP-DG(i-12:0/a-21:0); Coenzyme A; Cytidine monophosphate; Cytidine triphosphate; Dihydroxyacetone phosphate; Glycerol 3-phosphate; Hydrogen Ion; Isododecanoyl-CoA; LysoPA(i-12:0/0:0); NAD; NADH; PA(i-12:0/a-21:0); PG(16:0/16:0); PGP(i-12:0/a-21:0); Phosphate; Pyrophosphate; Water

Reactions among these elements
1. Dihydroxyacetone phosphate + NADH => Glycerol 3-phosphate + NAD; catalyst: Glycerol-3-phosphate dehydrogenase [NAD(+)], cytoplasmic (GPD1)
2. Isododecanoyl-CoA + Glycerol 3-phosphate => Coenzyme A + LysoPA(i-12:0/0:0); catalyst: Glycerol-3-phosphate acyltransferase (GPAM)
3. LysoPA(i-12:0/0:0) + Anteisoheneicosanoyl-CoA => PA(i-12:0/a-21:0) + Coenzyme A; catalyst: 1-Acyl-sn-glycerol-3-phosphate acyltransferase epsilon (AGPAT5)
4. Cytidine triphosphate + PA(i-12:0/a-21:0) => Pyrophosphate + CDP-DG(i-12:0/a-21:0); catalyst: Phosphatidate cytidylyltransferase 2 (CDS2)
5. CDP-DG(i-12:0/a-21:0) + Glycerol 3-phosphate => PGP(i-12:0/a-21:0) + Cytidine monophosphate; catalyst: CDP-diacylglycerol--glycerol-3-phosphate 3-phosphatidyltransferase, mitochondrial (PGS1)

References
PMID 16678169, PMID 21173190, PMID 22409430, PMID 18238778, PMID 24549054, PMID 7772607, PMID 14702039, PMID 17974005